ABC transporters - Staphylococcus aureus RF122
KEGG pathway sab02010
Organism: Staphylococcus aureus RF122 (Prokaryotes > Bacteria > Bacilli > Staphylococcus)
The steps and any description are KEGG's general ones. This genome's genes are matched to them by orthology.
Class: Environmental Information Processing > Membrane transport

## Interactions and regulation (reference wiring, genes placed by orthology)
- Key: -> activation, -| inhibition, => induced expression, =| repressed expression, --- binding, -+- dissociation, ..> indirect effect, -/- lost interaction, ... state change.
- Orthophosphate is linked to the complex of SAB1242c [pstB] + SAB1243c [pstA] + SAB1244c [pstC] + SAB1245c [pstS] (relation type not given)
- Orthophosphoric monoester is linked to the complex of SAB0083c [phnC] + SAB0081c [phnE] + SAB0084c [phnD] (relation type not given)
- Teichoic acid is linked to the complex of tagH/SAB1804c [tagH] + tagG/SAB1803c [tagG] (relation type not given)
- Hemine is linked to the complex of SAB2238c [hrtA] + SAB2239c [hrtB] (relation type not given)
- Spermidine/Putrescine is linked to the complex of SAB0965 [potA] + SAB0967 [potC] + SAB0968 [potD] (relation type not given)
- Molybdate is linked to the complex of modC + modB + modA (relation type not given)
- L-Cystine is linked to the complex of SAB2292c [tcyC] + SAB2293c [tcyB] + SAB2294c [tcyA] (relation type not given)
- Bacitracin is linked to the complex of vraD + vraE (relation type not given)
- L-Arginine/L-Lysine/L-Histidine is linked to the complex of SAB1792c [artQ] + glnQ (relation type not given)
- Maltose/Maltodextrin is linked to SAB0151 [msmX] (relation type not given)
- Betaine/Choline/L-Proline is linked to the complex of opuCA/SAB0671 [opuA] + opuCD/opuCB/SAB0672 [opuC] + opuCC/SAB0672 [opuC] (relation type not given)
- Galactose oligosaccharide/Cyclomaltodextrin/Maltodextrin is linked to the complex of SAB0151 [msmX] + SAB0154 [ganQ] + SAB0153 [ganP] + SAB0152 [cycB] (relation type not given)
- Bacitracin is linked to the complex of SAB2498c [braD] + SAB2497c [braE] (relation type not given)
- Colistin sulfate/Polymyxin B is linked to the complex of SAB0610 [vraF] + SAB0611 [vraG] (relation type not given)
- Melibiose/Raffinose/Isomaltotriose is linked to SAB0151 [msmX] (relation type not given)
- Mannitol/D-Sorbitol is linked to SAB0151 [msmX] (relation type not given)
- D-Methionine is linked to the complex of SAB0768 [metN]/SAB0411 [metN] + SAB0769 [metI]/SAB0412 [metI] + SAB0770 [metQ]/SAB0413 [metQ] (relation type not given)
- Sucrose/Maltose/alpha,alpha-Trehalose is linked to SAB0151 [msmX] (relation type not given)
- Oligopeptide is linked to the complex of appD/oppF + oppD/SAB0859 [oppD] + oppC/SAB0858 [oppC] + oppB/SAB0857 [oppB] + SAB0856 [oppA]/SAB0861 [oppA] (relation type not given)
- Nickel(2+) is linked to the complex of opp1F + opp1D + opp1C + opp1B + opp1A (relation type not given)
- Cellobiose is linked to SAB0151 [msmX] (relation type not given)
- alpha-1,5-L-Arabinobiose/alpha-1,5-L-Arabinotriose/alpha-1,5-L-Arabinotetraose is linked to SAB0151 [msmX] (relation type not given)
- Chitobiose is linked to SAB0151 [msmX] (relation type not given)
- Fe(III)dicitrate is linked to the complex of SAB2058c [fecB] + SAB2057c [fecC] + SAB2056c [fecD] (relation type not given)
- Manganese is linked to the complex of mntA + mntB + mntC (relation type not given)
- D-Glucose/D-Mannose is linked to SAB0151 [msmX] (relation type not given)
- Zinc cation is linked to the complex of mreA + mreB + SAB2286c [znuA] (relation type not given)
- Biotin is linked to SAB2154c [bioY] (relation type not given)
- Biotin is linked to the complex of SAB2093c [ecfT]/SAB0942c [ecfT]/SAB2559c [ecfT] + SAB2095c [ecfA1] + SAB2154c [bioY] + SAB2094c [ecfA2] (relation type not given)

## Genes
- modA (SAB2151c): molybdate-binding protein [K02020]
- modB (SAB2150c): molybdate transport permease protein [K02018]
- modC (SAB2149c): molybdenum transport ATP-binding protein [K02017; EC 7.3.2.5]
- SAB0968: spermidine/putrescine-binding periplasmic protein precursor [K11069]
- SAB0967: spermidine/putrescine ABC transporter permease protein [K11070]
- SAB0965: spermidine/putrescine ATP-binding ABC transporter protein [K11072; EC 7.6.2.11]
- SAB0672: glycine betaine/carnitine/choline ATP-binding ABC transport protein [K05845, K05846]
- opuCC (SAB2328c): betaine-carnitine-choline ABC transporter [K05845]
- opuCD (SAB2327c): betaine-carnitine-choline ABC transporter [K05846]
- opuCB (SAB2329c): betaine-carnitine-choline ABC transporter [K05846]
- SAB0671: glycine betaine/carnitine/choline ATP-binding ABC transport protein [K05847; EC 7.6.2.9]
- opuCA (SAB2330c): betaine-carnitine-choline ABC transporter [K05847; EC 7.6.2.9]
- SAB0151: multiple sugar-binding transport ATP-binding protein [K10112; EC 7.5.2.-]
- SAB0152: probable maltose/maltodextrin transport system protein [K15770]
- SAB0153: maltose/maltodextrin transport permease protein [K15771]
- SAB0154: maltose/maltodextrin transport system protein [K15772]
- SAB0209c: ribose permease transport protein [K06726; EC 5.4.99.62]
- SAB1245c: phosphate-binding lipoprotein [K02040]
- SAB1244c: probable phosphate ABC transporter permease [K02037]
- SAB1243c: probable phosphate ABC transporter permease [K02038]
- SAB1242c: phosphate import ATP-binding protein [K02036; EC 7.3.2.1]
- SAB0084c: probable transport protein [K02044]
- SAB0081c: phosphonate ABC transporter permease [K02042]
- SAB0083c: transport system protein [K02041; EC 7.3.2.2]
- SAB2294c: extracellular amino acid binding ABC transporter [K02424]
- SAB2293c: ABC transporter permease [K10009]
- SAB2292c: probable ABC transporter [K10010; EC 7.4.2.1]
- SAB1792c: substrate-binding glutamine ABC transporter [K17077, K23059]
- glnQ (SAB1791c): glutamate ATP-binding ABC transporter [K23060; EC 7.4.2.1]
- SAB0770: probable substrate-binding ABC transporter protein [K02073]
- SAB0413: probable membrane lipoprotein [K02073]
- SAB0769: probable ABC transporter permease protein [K02072]
- SAB0412: probable ATP-binding ABC transporter [K02072]
- SAB0768: ATP-binding ABC transporter protein [K02071]
- SAB0411: probable ATP-binding ABC transporter [K02071]
- SAB0856: oligopeptide binding protein [K15580]
- SAB0861: oligopeptide ATP-binding protein [K15580]
- SAB0857: oligopeptide transport system permease protein [K15581]
- oppB (SAB0852): oligopeptide transport system permease protein [K15581]
- oppC (SAB0853): oligopeptide transport system permease protein [K15582]
- SAB0858: oligopeptide transport system permease protein [K15582]
- oppD (SAB0854): oligopeptide transport system ATP-binding protein [K15583]
- SAB0859: oligopeptide transport system ATP-binding protein [K15583]
- appD (SAB0860): oligopeptide transport system ATP-binding protein [K10823]
- oppF (SAB0855): oligopeptide transport system ATP-binding protein [K10823]
- opp1A (SAB2350c): oligopeptide transporter putative substrate binding domain [K15584]
- opp1B (SAB2349c): oligopeptide transporter putative membrane permease domain [K15585]
- opp1C (SAB2348c): oligopeptide transporter putative membrane permease domain [K15586]
- opp1D (SAB2347c): oligopeptide transporter putative ATPase domain [K15587; EC 7.2.2.11]
- opp1F (SAB2346c): oligopeptide transporter putative ATPase domain [K10824; EC 7.2.2.11]
- SAB2058c: ferrichrome ABC transporter lipoprotein [K23181]
- SAB2056c: ferrichrome ABC transporter [K23182]
- SAB2057c: ferrichrome ABC transporter [K23183]
- mntC (SAB0581c): iron-repressed lipoprotein [K19975]
- mntB (SAB0582c): cation ABC transporter [K19976]
- mntA (SAB0583c): cation ATP-binding ABC transporter [K19973; EC 7.2.2.5]
- SAB2286c: probable zinc-binding lipoprotein [K09815]
- mreB (SAB1427c): ABC transporter protein [K09816]
- mreA (SAB1428c): ABC transporter protein [K09817; EC 7.2.2.20]
- SAB2154c: conserved hypothetical protein [K03523]
- SAB2093c: probable cobalt transport protein [K16785]
- SAB0942c: probable membrane transport protein [K16785]
- SAB2559c: probable cobalt transport family protein [K16785]
- SAB2095c: ATP-binding ABC transporter [K16786; EC 7.-.-.-]
- SAB2094c: ATP-binding ABC transporter [K16787; EC 7.-.-.-]
- tagG (SAB0588): teichoic acid translocation permease protein [K09692]
- SAB1803c: probable membrane protein [K09692]
- tagH (SAB0587c): teichoic acid translocation ATP-binding protein [K09693; EC 7.5.2.4]
- SAB1804c: probable membrane protein [K09693; EC 7.5.2.4]
- SAB2239c: probable permease protein [K09813]
- SAB2238c: probable ATP-binding ABC transporter [K09814; EC 7.6.2.-]
- vraE (SAB2579): ABC transporter permease [K11632]
- vraD (SAB2578): ABC transporter [K11631]
- SAB1677c: probable transport protein [K20491]
- SAB1676c: hypothetical protein [K20494]
- SAB1678c: probable transport protein [K20490]
- SAB2401: conserved hypothetical protein [K16916]
- SAB2400: probable ATP-binding ABC transporter [K16917]
- SAB2497c: probable membrane protein [K19084]
- SAB2498c: probable ATP-binding ABC transporter [K19083]
- SAB0611: ABC transporter permease [K19080]
- SAB0610: ATP-binding ABC transport protein [K19079]
- SAB2310c: truncated ATP-binding ABC transporter [K14698; EC 7.-.-.-]
- SAB0593: ATP-binding cassette transporter A [K18104; EC 7.6.2.2]
- SAB0634: probable ATP-binding ABC transporter protein [K16012]
- SAB0633: probable ATP-binding ABC transporter protein [K16013]
